De Novo Triacylglycerol Biosynthesis TG(8:0/13:0/19:0) (SMP0108499, PW109541)

Organism: Bos taurus
Category: Metabolic

Description:
A triglyceride (TG, triacylglycerol, TAG, or triacylglyceride) is an ester derived from glycerol and three fatty acids. Triglycerides are the main constituents of body fat in humans and other animals, as well as vegetable fat. They are also present in the blood to enable the bidirectional transference of adipose fat and blood glucose from the liver, and are a major component of human skin oils (Wikipedia). De novo biosynthesis of triglycerides is also known as the phosphatidic acid pathway, and it is mainly associated with the liver and adipose tissue. All membrane-localized enzymes are coloured dark green in the image. First, dihydroxyacetone phosphate (or glycerone phosphate) from glycolysis is used by the cytosolic enzyme glycerol-3-phosphate dehydrogenase [NAD(+)] to synthesize sn-glycerol 3-phosphate. Second, the mitochondrial outer membrane enzyme glycerol-3-phosphate acyltransferase esterifies an acyl-group to the sn-1 position of sn-glycerol 3-phosphate to form 1-acyl-sn-glycerol 3-phosphate (lysophosphatidic acid or LPA). The next three steps are localized to the endoplasmic reticulum membrane. The enzyme 1-acyl-sn-glycerol-3-phosphate acyltransferase converts LPA into phosphatidic acid (1,2-diacyl-sn-glycerol 3-phosphate) by esterifying an acyl-group to the sn-2 position of the glycerol backbone. Next, magnesium-dependent phosphatidate phosphatase catalyzes the conversion of phosphatidic acid into diacylglycerol. Last, the enzyme diacylglycerol O-acyltransferase synthesizes triacylglycerol from diacylglycerol and a fatty acyl-CoA.

Steps:
1. NADH + Dihydroxyacetone phosphate + Hydrogen Ion => NAD + Glycerol 3-phosphate; catalysed by Glycerol-3-phosphate dehydrogenase [NAD(+)], cytoplasmic (GPD1)
2. Octanoyl-CoA + Glycerol 3-phosphate => Coenzyme A + LPA(8:0/0:0); catalysed by Dihydroxyacetone phosphate acyltransferase (GNPAT)
3. Transport: LPA(8:0/0:0) [Mitochondrial Outer Membrane] => LPA(8:0/0:0) [Endoplasmic Reticulum Membrane]
4. LPA(8:0/0:0) + Tridecanoyl-CoA => Coenzyme A + PA(8:0/13:0); catalysed by 1-acyl-sn-glycerol-3-phosphate acyltransferase alpha (AGPAT1)
5. Water + PA(8:0/13:0) => DG(8:0/13:0/0:0) + Phosphate; catalysed by Lipin 1 (LPIN1)
6. DG(8:0/13:0/0:0) + Nonadecanoyl-CoA => Coenzyme A + TG(8:0/13:0/19:0); catalysed by Diacylglycerol O-acyltransferase 1 (DGAT1)

Linked pathways:
Glycolysis via Dihydroxyacetone phosphate

Proteins:
Glycerol-3-phosphate dehydrogenase [NAD(+)], cytoplasmic (GPD1, Q5EA88); Dihydroxyacetone phosphate acyltransferase (GNPAT, A4IF87); Lipin 1 (LPIN1, E1BPE8); Diacylglycerol O-acyltransferase 1 (DGAT1, Q8MK44); 1-acyl-sn-glycerol-3-phosphate acyltransferase alpha (AGPAT1, Q95JH2)

Metabolites:
Coenzyme A; DG(8:0/13:0/0:0); Dihydroxyacetone phosphate; Glycerol 3-phosphate; Hydrogen Ion; LPA(8:0/0:0); NAD; NADH; Nonadecanoyl-CoA; Octanoyl-CoA; PA(8:0/13:0); Phosphate; TG(8:0/13:0/19:0); Tridecanoyl-CoA; Water